AGORA2 Helicobacter pylori Aklavik86: Valine, leucine, and isoleucine metabolism
Organism: Helicobacter pylori Aklavik86
13 reactions and 7 genes.
Reactions are grouped by the subsystem they have in other AGORA2 strains.

- (S)-2-Aceto-2-hydroxybutanoate ⇌ (R)-3-Hydroxy-3-methyl-2-oxopentanoate in the cytoplasm. (S)-2-Aceto-2-hydroxybutanoate isomerase (EC 1.1.1.86, 5.4.99.3), encoded by HPAKL86_RS03600 or WP_015087089.1 or HPAKL86_RS03600 or WP_015087089.1.
- (R)-2,3-Dihydroxy-3-methylpentanoate + Nicotinamide adenine dinucleotide phosphate ⇌ (R)-3-Hydroxy-3-methyl-2-oxopentanoate + proton + Nicotinamide adenine dinucleotide phosphate - reduced in the cytoplasm. (R)-2,3-Dihydroxy-3-methylpentanoate:NADP+ oxidoreductase (EC 1.1.1.86), encoded by HPAKL86_RS03600 or WP_015087089.1 or WP_015087089.1 or HPAKL86_RS03600.
- 2-Oxoglutarate + L-isoleucine ⇌ 3-methyl-2-oxopentanoate + L-glutamate in the cytoplasm. Isoleucine Transaminase (EC 2.6.1.42), encoded by 1055532.3.1447_18.peg.
- 3-methyl-2-oxopentanoate + Coenzyme A + Nicotinamide adenine dinucleotide → 2-methylbutanoyl-CoA(4-) + Carbon dioxide + Nicotinamide adenine dinucleotide - reduced in the cytoplasm. 2-oxoisovalerate dehydrogenase (acylating; 3-methyl-2-oxopentanoate) (EC 1.2.1.25), no gene assigned.
- 2-Oxoglutarate + L-leucine ⇌ 4-methyl-2-oxopentanoate + L-glutamate in the cytoplasm. Leucine Transaminase (EC 2.6.1.42, 2.6.1.6, 2.6.1.67), encoded by 1055532.3.1447_18.peg.
- 4-methyl-2-oxopentanoate + Coenzyme A + Nicotinamide adenine dinucleotide ⇌ Carbon dioxide + Isovaleryl-CoA + Nicotinamide adenine dinucleotide - reduced in the cytoplasm. 2-oxoisovalerate dehydrogenase (acylating; 4-methyl-2-oxopentaoate) (EC 1.2.1.25), no gene assigned.
- 2-Oxoglutarate + L-valine ⇌ 3-methyl-2-oxobutanoate + L-glutamate in the cytoplasm. Valine Transaminase (EC 2.6.1.42, 2.6.1.6), encoded by 1055532.3.1447_18.peg.
- (R)-2,3-Dihydroxy-3-methylbutanoate + Nicotinamide adenine dinucleotide phosphate ⇌ (S)-2-Acetolactate + proton + Nicotinamide adenine dinucleotide phosphate - reduced in the cytoplasm. ketol-acid reductoisomerase (2,3-dihydroxy-3-methylbutanoate) (EC 1.1.1.86), encoded by 1055532.3.722.peg.
- (S)-2-Acetolactate ⇌ 2-Oxo-3-hydroxyisovalerate in the cytoplasm. (S)-2-Acetolactate isomerase (EC 5.4.99.3, 1.1.1.86), encoded by 1055532.3.722.peg.
- (R)-2,3-Dihydroxy-3-methylbutanoate + Nicotinamide adenine dinucleotide phosphate ⇌ 2-Oxo-3-hydroxyisovalerate + proton + Nicotinamide adenine dinucleotide phosphate - reduced in the cytoplasm. ketol-acid reductoisomerase (2,3-dihydroxy-3-methylbutanoate) (EC 1.1.1.86), encoded by 1055532.3.722.peg.
- (S)-2-Aceto-2-hydroxybutanoate + proton + Nicotinamide adenine dinucleotide phosphate - reduced ⇌ (R)-2,3-Dihydroxy-3-methylpentanoate + Nicotinamide adenine dinucleotide phosphate in the cytoplasm. ketol-acid reductoisomerase (2-Acetolactate) (EC 1.1.1.86), encoded by 1055532.3.722.peg.
- 2-methylacetoacetyl-CoA(4-) + Coenzyme A → Acetyl-CoA + Propanoyl-CoA in the cytoplasm. 2-Methylacetyl-CoA thiolase (EC 2.3.1.16), encoded by HPAKL86_RS03725.
- Acetoacetate + Succinyl-CoA ⇌ Acetoacetyl-CoA + Succinate in the cytoplasm. 3-oxoacid CoA-transferase (Succinyl-CoA: acetoacetate) (EC 2.8.3.5), encoded by HPAKL86_RS03735 or HPAKL86_RS03730.

Genes: HPAKL86_RS03600, WP_015087089.1, 1055532.3.722.peg, 1055532.3.1447_18.peg, HPAKL86_RS03725, HPAKL86_RS03735, HPAKL86_RS03730